Fatty acid elongation in Pelodictyon luteolum (strain DSM 273)
Subsystem of Path2Models BMID000000141543, a genome-scale metabolic model of Pelodictyon luteolum (strain DSM 273). It holds 1 reaction and 2 genes.
The model assigns no subsystems; reactions are grouped by the KEGG pathway of their KEGG reaction, so a group may be only a fragment of its pathway. Arrows are two-way because the pipeline did not curate directions.

1. Palmitoyl-CoA hydrolase (MNXR1988_i), EC 3.1.2.2, 3.1.2.22
   H2O + palmitoyl-CoA <=> H(+) + palmitate + CoA  (intracellular)
   Genes: Plut_0972 or Plut_2064
   KEGG R01274

Genes: Plut_0972, Plut_2064